Butanoate metabolism in Butyricicoccus pullicaecorum 1 2
Subsystem of EMBL GEMs Butyricicoccus pullicaecorum 1 2, a genome-scale metabolic model of Butyricicoccus pullicaecorum 1 2. It holds 4 reactions and 2 genes.
The model file names no subsystems; reactions are grouped by the subsystem or pathway that their identifiers have in BiGG, VMH, KEGG or MetaCyc, so a group may be only a fragment of its pathway.

1. 4-hydroxybutanoyl-CoA dehydratase (4HBCOAH)
   4-Hydroxybutanoyl-CoA => H2O + Vinylacetyl-CoA  (cytosol)
   Genes: B5F17_RS03255

2. Butyrate kinase (BUTKr), EC 2.7.2.7
   ATP + Butyrate (n-C4:0) => ADP + Butanoyl phosphate  (cytosol)

3. Phosphate butyryltransferase (PBUTT), EC 2.3.1.19
   Butanoyl-CoA + Phosphate <=> CoA + Butanoyl phosphate  (cytosol)
   Genes: pta

4. HCO3 equilibration reaction (HCO3E), EC 4.2.1.1
   CO2 + H2O <=> H+ + Bicarbonate  (cytosol)
   Genes: none (spontaneous)

Genes: B5F17_RS03255, pta